Peptidoglycan biosynthesis in an organism or community that the file does not name
Subsystem of input (galaxyproject/tools-iuc), a genome-scale metabolic model of an organism or community that the file does not name. It holds 3 reactions.
The model file names no subsystems; reactions are grouped by the subsystem or pathway that their identifiers have in BiGG, VMH, KEGG or MetaCyc, so a group may be only a fragment of its pathway.

reaction | equation | compartment | EC | gene rule | PMID
rxn03901_c0: Undecaprenyl-diphosphate phosphohydrolase | H2O + Bactoprenyl diphosphate -> Phosphate + 2 H+ + Undecaprenylphosphate | cytosol | 3.6.1.27 | - | -
rxn03904_c0: UDP-N-acetylmuramoyl-L-alanyl-gamma-D-glutamyl-meso-2,6-diaminopimeloyl-D-alanyl-D-alanine:undecaprenyl-phosphate phospho-N-acetylmuramoyl-pentapeptide-transferase | UDP-N-acetylmuramoyl-L-alanyl-D-glutamyl-6-carboxy-L-lysyl-D-alanyl- D-alanine + Undecaprenylphosphate <-> UMP + Undecaprenyl-diphospho-N-acetylmuramoyl-L-alanyl-D-glutamyl-meso-2-6-diaminopimeloyl-D-alanyl-D-alanine | cytosol | 2.7.8.13 | - | -
rxn03408_c0: UDP-N-acetyl-D-glucosamine:undecaprenyl-diphospho-N-acetylmuramoyl-L-alanyl-gamma-D-glutamyl-meso-2,6-diaminopimeloyl-D-alanyl-D-alanine 4-beta-N-acetylglucosaminlytransferase | UDP-N-acetylglucosamine + Undecaprenyl-diphospho-N-acetylmuramoyl-L-alanyl-D-glutamyl-meso-2-6-diaminopimeloyl-D-alanyl-D-alanine <-> UDP + Undecaprenyl-diphospho-N-acetylmuramoyl--N-acetylglucosamine-L-ala-D-glu-meso-2-6-diaminopimeloyl-D-ala-D-ala | cytosol | 2.4.1.227 | - | -